One subsystem of 1267754.3 (emmamglass/Bacterial_Pathogens_GENRE_Database), a genome-scale metabolic model of Corynebacterium urealyticum DSM 7111: 3 reactions and 5 genes.
The model file names no subsystems; reactions are grouped by the subsystem or pathway that their identifiers have in BiGG, VMH, KEGG or MetaCyc, so a group may be only a fragment of its pathway.
Identifiers like mana:MAMMFC1_00269 are KEGG genes, often of other species, which seem to stand in for this genome's matching genes.

1. Reduced Ferredoxin:Acetylene Oxidoreductase (Atp-Hydrolysing), EC 1.18.6.1
   Ethyne + H2O + ATP + H+ + Reducedferredoxin ⇌ Ethylene + ADP + Phosphate + Oxidizedferredoxin  (cytosol)
   Genes: mana:MAMMFC1_00269 or dku:Desku_2205

2. cis-3-Chloro-2-propene-1-ol:NAD+ oxidoreductase, EC 1.1.1.1
   cis-3-Chloro-2-propene-1-ol + NAD ⇌ cis-3-Chloroallyl aldehyde + NADH + H+  (cytosol)
   Genes: mes:Meso_1317 or cur:cu1829

3. Formaldehyde dehydrogenase, EC 1.2.1.46
   H2O + NAD + Formaldehyde ⇌ NADH + Formate + 2 H+  (cytosol)
   Genes: malk:MalAC0309_0109

Genes: mana:MAMMFC1_00269, dku:Desku_2205, mes:Meso_1317, cur:cu1829, malk:MalAC0309_0109

Subsystem: Chloroalkane and chloroalkene degradation